Cardiolipin Biosynthesis CL(i-12:0/i-21:0/a-15:0/a-21:0) (SMP0054011, PW054919)

Organism: Homo sapiens
Category: Disease

Steps
1. NADH + Dihydroxyacetone phosphate + Hydrogen Ion => NAD + Glycerol 3-phosphate; enzyme: Glycerol-3-phosphate dehydrogenase [NAD(+)], cytoplasmic (GPD1)
2. Isododecanoyl-CoA + Glycerol 3-phosphate => Coenzyme A + LPA(i-12:0/0:0); enzyme: Glycerol-3-phosphate acyltransferase 1, mitochondrial (GPAM)
3. LPA(i-12:0/0:0) + Isoheneicosanoyl-CoA => Coenzyme A + PA(i-12:0/i-21:0); enzyme: 1-acyl-sn-glycerol-3-phosphate acyltransferase epsilon (AGPAT5)
4. Cytidine triphosphate + PA(i-12:0/i-21:0) => CDP-DG(i-12:0/i-21:0) + Pyrophosphate; enzyme: Phosphatidate cytidylyltransferase 2 (CDS2); EC 2.7.7.41
5. CDP-DG(i-12:0/i-21:0) + Glycerol 3-phosphate => Cytidine monophosphate + PGP(i-12:0/i-21:0); enzyme: CDP-diacylglycerol--glycerol-3-phosphate 3-phosphatidyltransferase, mitochondrial (PGS1); EC 2.7.8.5
6. Water + PGP(i-12:0/i-21:0) => Phosphate + PG(i-12:0/i-21:0); enzyme: Phosphatidylglycerophosphatase and protein-tyrosine phosphatase 1 (PTPMT1)
7. CDP-DG(a-15:0/a-21:0) + PG(i-12:0/i-21:0) => Cytidine monophosphate + CL(i-12:0/i-21:0/a-15:0/a-21:0); enzyme: Cardiolipin synthase (CRLS1)

Linked pathways
Glycolysis via Dihydroxyacetone phosphate

Proteins
Phosphatidate cytidylyltransferase 2 (CDS2, O95674); Cardiolipin synthase (CRLS1, Q9UJA2); CDP-diacylglycerol--glycerol-3-phosphate 3-phosphatidyltransferase, mitochondrial (PGS1, Q32NB8); Glycerol-3-phosphate acyltransferase 1, mitochondrial (GPAM, Q9HCL2); Glycerol-3-phosphate dehydrogenase [NAD(+)], cytoplasmic (GPD1, P21695); Phosphatidylglycerophosphatase and protein-tyrosine phosphatase 1 (PTPMT1, Q8WUK0); 1-acyl-sn-glycerol-3-phosphate acyltransferase epsilon (AGPAT5, Q9NUQ2)

Metabolites
CDP-DG(a-15:0/a-21:0); CDP-DG(i-12:0/i-21:0); CL(i-12:0/i-21:0/a-15:0/a-21:0); Coenzyme A; Cytidine monophosphate; Cytidine triphosphate; Dihydroxyacetone phosphate; Glycerol 3-phosphate; Hydrogen Ion; Isododecanoyl-CoA; Isoheneicosanoyl-CoA; LPA(i-12:0/0:0); NAD; NADH; PA(i-12:0/i-21:0); PG(i-12:0/i-21:0); PGP(i-12:0/i-21:0); Phosphate; Pyrophosphate; Water

Summary
Cardiolipin (CL) is an important component of the inner mitochondrial membrane where it constitutes about 20% of the total lipid composition. It is essential for the optimal function of numerous enzymes that are involved in mitochondrial energy metabolism. (Wikipedia) Cardiolipin biosynthesis occurs mainly in the mitochondria, but there also exists an alternative synthesis route for CDP-diacylglycerol that takes place in the endoplasmic reticulum. This second route may supplement this pathway. All membrane-localized enzymes are coloured dark green in the image. First, dihydroxyacetone phosphate (or glycerone phosphate) from glycolysis is used by the cytosolic enzyme glycerol-3-phosphate dehydrogenase [NAD(+)] to synthesize sn-glycerol 3-phosphate. Second, the mitochondrial outer membrane enzyme glycerol-3-phosphate acyltransferase esterifies an acyl-group to the sn-1 position of sn-glycerol 3-phosphate to form 1-acyl-sn-glycerol 3-phosphate (lysophosphatidic acid or LPA). Third, the enzyme 1-acyl-sn-glycerol-3-phosphate acyltransferase converts LPA into phosphatidic acid (PA or 1,2-diacyl-sn-glycerol 3-phosphate) by esterifying an acyl-group to the sn-2 position of the glycerol backbone. PA is then transferred to the inner mitochondrial membrane to continue cardiolipin synthesis. Fourth, magnesium-dependent phosphatidate cytidylyltransferase catalyzes the conversion of PA into CDP-diacylglycerol. Fifth, CDP-diacylglycerol--glycerol-3-phosphate 3-phosphatidyltransferase synthesizes phosphatidylglycerophosphate (PGP). Sixth, phosphatidylglycerophosphatase and protein-tyrosine phosphatase dephosphorylates PGP to form phosphatidylglycerol (PG). Last, cardiolipin synthase catalyzes the synthesis of cardiolipin by transferring a phosphatidyl group from a second CDP-diacylglycerol to PG. It requires a divalent metal cation cofactor. Newly synthesized cardiolipins undergo remodeling, a process carried out by the enzyme tafazzin. A mutated tafazzin gene disrupts this post-synthetic remodeling and causes Barth syndrome (BTHS), an X-linked human disease (PMID: 16973164). BTHS patients seem to lack acyl specificity and consequently, many potential cardiolipin species can exist (PMID: 16226238).

References
PMID 16678169, PMID 21173190, PMID 22409430, PMID 18238778, PMID 16460752, PMID 24549054, PMID 7772607, PMID 14702039, PMID 17974005